EMBL GEMs Leuconostoc mesenteroides subsp mesenteroides ATCC 8293: Transport, Inner Membrane
Organism: Leuconostoc mesenteroides subsp mesenteroides ATCC 8293
47 reactions and 29 genes.
The model file names no subsystems; reactions are grouped by the subsystem or pathway that their identifiers have in BiGG, VMH, KEGG or MetaCyc, so a group may be only a fragment of its pathway.

1. 2-Acyl-sn-glycero-3-phosphatidate (n-C14:0) transporter via facilitated diffusion (periplasm) (2AGPA140tipp)
   2-tetradecanoyl-sn-glycerol 3-phosphate [periplasm] -> 2-tetradecanoyl-sn-glycerol 3-phosphate [cytosol]

2. 2-Acyl-sn-glycero-3-phosphatidate (n-C16:1) transporter via facilitated diffusion (periplasm) (2AGPA161tipp)
   2-hexadec-9-enoyl-sn-glycerol 3-phosphate [periplasm] -> 2-hexadec-9-enoyl-sn-glycerol 3-phosphate [cytosol]

3. 2-Acyl-sn-glycero-3-phosphoethanolamine (n-C12:0) transporter via facilitated diffusion (periplasm) (2AGPE120tipp)
   2-Acyl-sn-glycero-3-phosphoethanolamine (n-C12:0) [periplasm] -> 2-Acyl-sn-glycero-3-phosphoethanolamine (n-C12:0) [cytosol]

4. 2-Acyl-sn-glycero-3-phosphoethanolamine (n-C14:0) transporter via facilitated diffusion (periplasm) (2AGPE140tipp)
   2-Acyl-sn-glycero-3-phosphoethanolamine (n-C14:0) [periplasm] -> 2-Acyl-sn-glycero-3-phosphoethanolamine (n-C14:0) [cytosol]

5. 2-Acyl-sn-glycero-3-phosphoethanolamine (n-C14:1) transporter via facilitated diffusion (periplasm) (2AGPE141tipp)
   2-Acyl-sn-glycero-3-phosphoethanolamine (n-C14:1) [periplasm] -> 2-Acyl-sn-glycero-3-phosphoethanolamine (n-C14:1) [cytosol]

6. 2-Acyl-sn-glycero-3-phosphoethanolamine (n-C16:0) transporter via facilitated diffusion (periplasm) (2AGPE160tipp)
   2-Acyl-sn-glycero-3-phosphoethanolamine (n-C16:0) [periplasm] -> 2-Acyl-sn-glycero-3-phosphoethanolamine (n-C16:0) [cytosol]

7. 2-Acyl-sn-glycero-3-phosphoethanolamine (n-C18:0) transporter via facilitated diffusion (periplasm) (2AGPE180tipp)
   2-Acyl-sn-glycero-3-phosphoethanolamine (n-C18:0) [periplasm] -> 2-Acyl-sn-glycero-3-phosphoethanolamine (n-C18:0) [cytosol]

8. 2-Acyl-sn-glycero-3-phosphoethanolamine (n-C18:1) transporter via facilitated diffusion (periplasm) (2AGPE181tipp)
   2-Acyl-sn-glycero-3-phosphoethanolamine (n-C18:1) [periplasm] -> 2-Acyl-sn-glycero-3-phosphoethanolamine (n-C18:1) [cytosol]

9. 2-Acyl-sn-glycero-3-phosphoglycerol (n-C16:0) transporter via facilitated diffusion (periplasm) (2AGPG160tipp)
   2-Acyl-sn-glycero-3-phosphoglycerol (n-C16:0) [periplasm] -> 2-Acyl-sn-glycero-3-phosphoglycerol (n-C16:0) [cytosol]

10. 2DHGLCNkt tpp (2DHGLCNkt_tpp)
   H+ [periplasm] + 2-Dehydro-D-gluconate [periplasm] -> H+ [cytosol] + 2-Dehydro-D-gluconate [cytosol]

11. 3,4DHBZ1t LPAREN pp RPAREN (3_4DHBZ1t_pp)
   H+ [periplasm] + 3,4-Dihydroxybenzoate [periplasm] <-> H+ [cytosol] + 3,4-Dihydroxybenzoate [cytosol]
   Genes: WP_011680543.1

12. 3OXOADPt LPAREN pp RPAREN (3OXOADPt_pp)
   H+ [periplasm] + 3-Oxoadipate [periplasm] <-> H+ [cytosol] + 3-Oxoadipate [cytosol]

13. 4 hydroxyphenylacetate transport in via proton symport periplasm (4HOXPACt2pp)
   H+ [periplasm] + 4-Hydroxyphenylacetate [periplasm] -> H+ [cytosol] + 4-Hydroxyphenylacetate [cytosol]
   Genes: WP_011679277.1

14. Adenine transport via proton symport (reversible) (periplasm) (ADEt2rpp)
   Adenine [periplasm] + H+ [periplasm] <-> Adenine [cytosol] + H+ [cytosol]
   Genes: WP_011679267.1

15. L-alanine transport in via proton symport (periplasm) (ALAt2pp)
   L-Alanine [periplasm] + H+ [periplasm] -> L-Alanine [cytosol] + H+ [cytosol]
   Genes: WP_004164568.1 or WP_011679467.1

16. L-ascorbate transport via PEP:Pyr PTS (periplasm) (ASCBptspp)
   Phosphoenolpyruvate [cytosol] + L-Ascorbate [periplasm] -> L-ascorbate-6-phosphate [cytosol] + Pyruvate [cytosol]

17. Beta-alanine transport in via proton symport (periplasm) (BALAt2pp)
   Beta-Alanine [periplasm] + H+ [periplasm] -> Beta-Alanine [cytosol] + H+ [cytosol]
   Genes: WP_004164568.1 or WP_011679467.1

18. Calcium transport via ABC system (periplasm) (CA2abcpp), EC 3.6.3.8
   ATP [cytosol] + H2O [cytosol] + Calcium [periplasm] -> ADP [cytosol] + Calcium [cytosol] + H+ [cytosol] + Phosphate [cytosol]
   Genes: WP_011679722.1

19. Catechol transport via diffusion   periplasm (CATECHOLtpp)
   Catechol [periplasm] <-> Catechol [cytosol]

20. Cellobiose transport via PEPPyr PTS (CELBpts)
   Phosphoenolpyruvate [cytosol] + Cellobiose [extracellular space] -> Pyruvate [cytosol] + 6pgg c [cytosol]
   Genes: (WP_002815800.1 and WP_011679691.1 and WP_011680377.1) or (WP_002815800.1 and WP_010284241.1 and WP_011679691.1 and WP_011679698.1 and WP_011680377.1)

21. L-carnitine outward transport (H+ antiport) (CRNt2rpp)
   L-Carnitine [periplasm] + H+ [periplasm] <-> L-Carnitine [cytosol] + H+ [cytosol]

22. D-alanine transport in via proton symport (periplasm) (DALAt2pp)
   D-Alanine [periplasm] + H+ [periplasm] -> D-Alanine [cytosol] + H+ [cytosol]
   Genes: WP_004164568.1 or WP_011679467.1

23. D-arabinose transport via proton antiport (periplasm) (DARBt3ipp)
   H+ [periplasm] + D Arabinose [cytosol] -> H+ [cytosol] + D Arabinose [periplasm]
   Genes: WP_011679420.1

24. D-serine transport in via proton symport (periplasm) (DSERt2pp)
   H+ [periplasm] + D-Serine [periplasm] -> H+ [cytosol] + D-Serine [cytosol]
   Genes: WP_004164568.1 or WP_011679467.1

25. Iron (III) transport via ABC system (GTP) (periplasm) (FE3Gabcpp)
   GTP [cytosol] + H2O [cytosol] + Fe3+ [periplasm] -> Fe3+ [cytosol] + GDP [cytosol] + H+ [cytosol] + Phosphate [cytosol]

26. Enterochelin transport (secretion) (FEENTERtpp)
   Enterochelin [cytosol] + H+ [periplasm] -> H+ [cytosol] + Enterochelin [periplasm]
   Genes: WP_011679679.1

27. D-glucuronate transport via proton symport, reversible (periplasm) (GLCURt2rpp)
   D-Glucuronate [periplasm] + H+ [periplasm] <-> D-Glucuronate [cytosol] + H+ [cytosol]
   Genes: WP_011680429.1

28. Glycine transport in via proton symport (periplasm) (GLYt2pp)
   Glycine [periplasm] + H+ [periplasm] -> Glycine [cytosol] + H+ [cytosol]
   Genes: WP_004164568.1 or WP_011679467.1

29. H2O transport via diffusion (periplasm) (H2Otpp)
   H2O [periplasm] <-> H2O [cytosol]
   Genes: WP_010284482.1 (can also be spontaneous)

30. L-lysine transport in via proton symport (periplasm) (LYSt2pp)
   H+ [periplasm] + L-Lysine [periplasm] -> H+ [cytosol] + L-Lysine [cytosol]
   Genes: WP_011680420.1

31. Melibiose transport in via symport (periplasm) (MELIBt2pp)
   H+ [periplasm] + Melibiose [periplasm] -> H+ [cytosol] + Melibiose [cytosol]
   Genes: WP_011679645.1 or WP_011680024.1

32. Phosphatidate transport via ABC system (n-C14:0, periplasm) (PA140abcpp)
   ATP [cytosol] + H2O [cytosol] + 1,2-ditetradecanoyl-sn-glycerol 3-phosphate [cytosol] -> ADP [cytosol] + H+ [cytosol] + Phosphate [cytosol] + 1,2-ditetradecanoyl-sn-glycerol 3-phosphate [periplasm]
   Genes: WP_011679248.1 or WP_011680481.1

33. Phosphatidate transport via ABC system (n-C16:1, periplasm) (PA161abcpp)
   ATP [cytosol] + H2O [cytosol] + 1,2-dihexadec-9-enoyl-sn-glycerol 3-phosphate [cytosol] -> ADP [cytosol] + H+ [cytosol] + Phosphate [cytosol] + 1,2-dihexadec-9-enoyl-sn-glycerol 3-phosphate [periplasm]
   Genes: WP_011679248.1 or WP_011680481.1

34. Phosphatidylethanolamine transport via ABC system (n-C12:0, periplasm) (PE120abcpp)
   ATP [cytosol] + H2O [cytosol] + Phosphatidylethanolamine (didodecanoyl, n-C12:0) [cytosol] -> ADP [cytosol] + H+ [cytosol] + Phosphate [cytosol] + Phosphatidylethanolamine (didodecanoyl, n-C12:0) [periplasm]
   Genes: WP_011679248.1 or WP_011680481.1

35. Phosphatidylethanolamine transport via ABC system (n-C14:0, periplasm) (PE140abcpp)
   ATP [cytosol] + H2O [cytosol] + Phosphatidylethanolamine (ditetradecanoyl, n-C14:0) [cytosol] -> ADP [cytosol] + H+ [cytosol] + Phosphate [cytosol] + Phosphatidylethanolamine (ditetradecanoyl, n-C14:0) [periplasm]
   Genes: WP_011679248.1 or WP_011680481.1

36. Phosphatidylethanolamine transport via ABC system (n-C14:1, periplasm) (PE141abcpp)
   ATP [cytosol] + H2O [cytosol] + Phosphatidylethanolamine (ditetradec-7-enoyl, n-C14:1) [cytosol] -> ADP [cytosol] + H+ [cytosol] + Phosphate [cytosol] + Phosphatidylethanolamine (ditetradec-7-enoyl, n-C14:1) [periplasm]
   Genes: WP_011679248.1 or WP_011680481.1

37. Phosphatidylethanolamine transport via ABC system (n-C16:0, periplasm) (PE160abcpp)
   ATP [cytosol] + H2O [cytosol] + Phosphatidylethanolamine (dihexadecanoyl, n-C16:0) [cytosol] -> ADP [cytosol] + H+ [cytosol] + Phosphate [cytosol] + Phosphatidylethanolamine (dihexadecanoyl, n-C16:0) [periplasm]
   Genes: WP_011679248.1 or WP_011680481.1

38. Phosphatidylethanolamine transport via ABC system (n-C18:0, periplasm) (PE180abcpp)
   ATP [cytosol] + H2O [cytosol] + Phosphatidylethanolamine (dioctadecanoyl, n-C18:0) [cytosol] -> ADP [cytosol] + H+ [cytosol] + Phosphate [cytosol] + Phosphatidylethanolamine (dioctadecanoyl, n-C18:0) [periplasm]
   Genes: WP_011679248.1 or WP_011680481.1

39. Phosphatidylethanolamine transport via ABC system (n-C18:1, periplasm) (PE181abcpp)
   ATP [cytosol] + H2O [cytosol] + Phosphatidylethanolamine (dioctadec-11-enoyl, n-C18:1) [cytosol] -> ADP [cytosol] + H+ [cytosol] + Phosphate [cytosol] + Phosphatidylethanolamine (dioctadec-11-enoyl, n-C18:1) [periplasm]
   Genes: WP_011679248.1 or WP_011680481.1

40. Phosphatidylglycerol transport via ABC system (n-C16:0, periplasm) (PG160abcpp)
   ATP [cytosol] + H2O [cytosol] + Phosphatidylglycerol (dihexadecanoyl, n-C16:0) [cytosol] -> ADP [cytosol] + H+ [cytosol] + Phosphate [cytosol] + Phosphatidylglycerol (dihexadecanoyl, n-C16:0) [periplasm]
   Genes: WP_011679248.1 or WP_011680481.1

41. Putrescine transport in via proton symport (PTRCt2pp)
   H+ [periplasm] + Putrescine [periplasm] -> H+ [cytosol] + Putrescine [cytosol]
   Genes: WP_011679085.1

42. L-tyrosine reversible transport via proton symport (periplasm) (TYRt2rpp)
   H+ [periplasm] + L-Tyrosine [periplasm] <-> H+ [cytosol] + L-Tyrosine [cytosol]
   Genes: WP_011679238.1

43. D-xylose transport in via proton symport (periplasm) (XYLt2pp)
   H+ [periplasm] + D-Xylose [periplasm] -> H+ [cytosol] + D-Xylose [cytosol]
   Genes: WP_011679966.1

44. L-cysteine export via ABC system (cytoplasm to periplasm) (CYSabc2pp), EC 3.6.3.21
   ATP [cytosol] + L-Cysteine [cytosol] + H2O [cytosol] -> ADP [cytosol] + H+ [cytosol] + Phosphate [cytosol] + L-Cysteine [periplasm]
   Genes: WP_011679387.1 and WP_011679388.1

45. L-cysteine uptake via ABC system (periplasm) (CYSabcpp), EC 3.6.3.21
   ATP [cytosol] + H2O [cytosol] + L-Cysteine [periplasm] -> ADP [cytosol] + L-Cysteine [cytosol] + H+ [cytosol] + Phosphate [cytosol]
   Genes: WP_010285713.1 and WP_011679101.1 and WP_011679400.1

46. Glutathione export via ABC system (cytoplasm to periplasm) (GTHRDabc2pp)
   ATP [cytosol] + Reduced glutathione [cytosol] + H2O [cytosol] -> ADP [cytosol] + H+ [cytosol] + Phosphate [cytosol] + Reduced glutathione [periplasm]
   Genes: WP_011680480.1 or (WP_011679387.1 and WP_011679388.1)

47. Reduced glutathione via ABC system (periplasm) (GTHRDabcpp)
   ATP [cytosol] + H2O [cytosol] + Reduced glutathione [periplasm] -> ADP [cytosol] + Reduced glutathione [cytosol] + H+ [cytosol] + Phosphate [cytosol]

Genes: WP_011680543.1, WP_011679277.1, WP_011679267.1, WP_004164568.1, WP_011679467.1, WP_011679722.1, WP_002815800.1, WP_011679691.1, WP_011680377.1, WP_010284241.1, WP_011679698.1, WP_011679387.1, WP_011679388.1, WP_010285713.1, WP_011679101.1, WP_011679400.1, WP_011679420.1, WP_011679679.1, WP_011680429.1, WP_011680480.1, WP_010284482.1, WP_011680420.1, WP_011679645.1, WP_011680024.1, WP_011679248.1, WP_011680481.1, WP_011679085.1, WP_011679238.1, WP_011679966.1